Cardiolipin Biosynthesis CL(i-15:0/16:0/16:0/i-19:0) (SMP0315849)

Organism: Mus musculus
Category: Metabolite Pathway / Metabolic

Summary:
Cardiolipin (CL) is an important component of the inner mitochondrial membrane where it constitutes about 20% of the total lipid composition. It is essential for the optimal function of numerous enzymes that are involved in mitochondrial energy metabolism (Wikipedia). Cardiolipin biosynthesis occurs mainly in the mitochondria, but there also exists an alternative synthesis route for CDP-diacylglycerol that takes place in the endoplasmic reticulum. This second route may supplement this pathway. All membrane-localized enzymes are coloured dark green in the image. First, dihydroxyacetone phosphate (or glycerone phosphate) from glycolysis is used by the cytosolic enzyme glycerol-3-phosphate dehydrogenase [NAD(+)] to synthesize sn-glycerol 3-phosphate. Second, the mitochondrial outer membrane enzyme glycerol-3-phosphate acyltransferase esterifies an acyl-group to the sn-1 position of sn-glycerol 3-phosphate to form 1-acyl-sn-glycerol 3-phosphate (lysophosphatidic acid or LPA). Third, the enzyme 1-acyl-sn-glycerol-3-phosphate acyltransferase converts LPA into phosphatidic acid (PA or 1,2-diacyl-sn-glycerol 3-phosphate) by esterifying an acyl-group to the sn-2 position of the glycerol backbone. PA is then transferred to the inner mitochondrial membrane to continue cardiolipin synthesis. Fourth, magnesium-dependent phosphatidate cytidylyltransferase catalyzes the conversion of PA into CDP-diacylglycerol. Fifth, CDP-diacylglycerol--glycerol-3-phosphate 3-phosphatidyltransferase synthesizes phosphatidylglycerophosphate (PGP). Sixth, phosphatidylglycerophosphatase and protein-tyrosine phosphatase dephosphorylates PGP to form phosphatidylglycerol (PG). Last, cardiolipin synthase catalyzes the synthesis of cardiolipin by transferring a phosphatidyl group from a second CDP-diacylglycerol to PG. It requires a divalent metal cation cofactor.

References:
PMID 3027100, PMID 3755721, PMID 3015943, PMID 1721057, PMID 16682971, PMID 16141072